Path2Models BMID000000142288: Ubiquinone and other terpenoid-quinone biosynthesis
Organism: Riemerella anatipestifer RA-CH-1
14 reactions and 11 genes.
The model assigns no subsystems; reactions are grouped by the KEGG pathway of their KEGG reaction, so a group may be only a fragment of its pathway. Arrows are two-way because the pipeline did not curate directions.

- H2O + 1,4-dihydroxy-2-naphthoyl-CoA(4-) <-> H(+) + 4-(2'-carboxyphenyl)-4-oxobutyryl-CoA in the intracellular. 4-(2-carboxyphenyl)-4-oxobutanoyl-CoA dehydratase (cyclizing) (EC 4.1.3.36), encoded by B739_1780.
- diphosphate(3-) + AMP + 4-(2'-carboxyphenyl)-4-oxobutyryl-CoA <-> CoA + 2-succinatobenzoate + ATP in the intracellular. O-Succinylbenzoate:CoA ligase (AMP-forming) (EC 6.2.1.26), encoded by B739_1175.
- chorismate(2-) <-> isochorismate(2-) in the intracellular. chorismate hydroxymutase (EC 5.4.4.2, 5.4.99.6), encoded by B739_0166.
- H(+) + 2-oxoglutarate + isochorismate(2-) <-> CO(2) + 2-succinyl-5-enolpyruvyl-6-hydroxy-3-cyclohexene-1-carboxylate in the intracellular. 2-succinyl-5-enolpyruvyl-6-hydroxy-3-cyclohexene-1-carboxylate synthase (EC 2.2.1.9), encoded by B739_0800.
- CO(2) + homogentisate <-> 3-(4-hydroxyphenyl)pyruvate + dioxygen in the intracellular. 4-Hydroxyphenylpyruvate:oxygen oxidoreductase (hydroxylating,decarboxylating) (EC 1.13.11.27), encoded by B739_1218.
- 2-oxoglutarate + L-tyrosine zwitterion <-> 3-(4-hydroxyphenyl)pyruvate + L-glutamate in the intracellular. L-tyrosine:2-oxoglutarate aminotransferase (EC 2.6.1.1, 2.6.1.5, 2.6.1.57, 2.6.1.9), encoded by B739_0765 or B739_1197 or B739_2017.
- 1,4-dihydroxy-2-naphthoate + all-trans-Octaprenyl diphosphate <-> diphosphate(3-) + CO(2) + 2-Demethylmenaquinone in the intracellular. all-trans-polyprenyl diphosphate:1,4-dihydroxy-2-naphthoate polyprenyltransferase (EC 2.5.1.74), encoded by B739_1779.
- H(+) + S-adenosyl-L-homocysteine + Menaquinone <-> S-adenosyl-L-methionine + 2-Demethylmenaquinone in the intracellular. S-adenosyl-L-methione:demethylmenaquinone methyltransferase (EC 2.1.1.163), encoded by B739_2075.
- H(+) + Phylloquinone + S-adenosyl-L-homocysteine <-> S-adenosyl-L-methionine + demethylphylloquinone in the intracellular. R06859 (EC 2.1.1.163), encoded by B739_2075.
- 1,4-dihydroxy-2-naphthoate + Phytyl diphosphate <-> diphosphate(3-) + CO(2) + demethylphylloquinone in the intracellular. R06858 (EC 2.5.1.-), encoded by B739_1779.
- H(+) + diphosphate(3-) + 4-Hydroxy-3-polyprenylbenzoate <-> 4-hydroxybenzoate + all-trans-Polyprenyl diphosphate in the intracellular. Polyisopentenylpyrolinate:4-hydroxybenzoate nonaprenyltransferase (EC 2.5.1.-, 2.5.1.39), encoded by B739_1579.
- 4-hydroxybenzoate + all-trans-Octaprenyl diphosphate <-> diphosphate(3-) + 4-hydroxy-3-octaprenylbenzoate in the intracellular. all-trans-octaprenyl-diphosphate:4-hydroxybenzoate 3-octaprenyltransferase (EC 2.5.1.-, 2.5.1.39), encoded by B739_1579.
- S-adenosyl-L-homocysteine + 2-Polyprenyl-3-methyl-6-methoxy-1,4-benzoquinone <-> S-adenosyl-L-methionine + 2-Polyprenyl-6-methoxy-1,4-benzoquinone in the intracellular. R08774 (EC 2.1.1.201), encoded by B739_2075.
- H(+) + S-adenosyl-L-homocysteine + 2-Octaprenyl-3-methyl-6-methoxy-1,4-benzoquinone <-> S-adenosyl-L-methionine + 6-methoxy-2-octaprenyl-1,4-benzoquinone in the intracellular. methyltransferase (EC 2.1.1.163, 2.1.1.201), encoded by B739_2075.

Genes: B739_1780, B739_1175, B739_0800, B739_0166, B739_1218, B739_1579, B739_2075, B739_1779, B739_0765, B739_1197, B739_2017